Path2Models BMID000000140270: Carbon fixation pathways in prokaryotes
Organism: Erwinia pyrifoliae (strain Ep1/96)
27 reactions and 41 genes.
The model assigns no subsystems; reactions are grouped by the KEGG pathway of their KEGG reaction, so a group may be only a fragment of its pathway. Arrows are two-way because the pipeline did not curate directions.

- ADP + phosphate + succinyl-CoA(5-) <-> CoA + succinate(2-) + ATP in the intracellular. Succinate:CoA ligase (ADP-forming) (EC 6.2.1.4, 6.2.1.5), encoded by EpC_24350 or EpC_24360.
- H(+) + succinate(2-) + FAD <-> H(+) + FADH2 + fumarate(2-) in the intracellular. Succinate:(acceptor) oxidoreductase (EC 1.3.5.1, 1.3.99.1), encoded by EpC_20150 or EpC_24390 or EpC_24400 or EpC_24410 or EpC_24420.
- H2O + fumarate(2-) <-> (S)-malate in the intracellular. (S)-malate hydro-lyase (fumarate-forming) (EC 4.2.1.2), encoded by EpC_18520 or EpC_20170.
- H(+) + NADH(2-) + oxaloacetate <-> NAD(+) + (S)-malate in the intracellular. (S)-malate:NAD+ oxidoreductase (EC 1.1.1.299, 1.1.1.37, 1.1.1.38), encoded by EpC_03060.
- succinyl-CoA(5-) + (S)-malate <-> (S)-malyl-CoA + succinate(2-) in the intracellular. succinyl-CoA:malate CoA-transferase (EC 2.8.3.-), encoded by EpC_24350 or EpC_24360.
- H(+) + NADH(2-) + acetoacetyl-CoA(4-) <-> (S)-3-hydroxybutanoyl-CoA(4-) + NAD(+) in the intracellular. (S)-3-Hydroxybutanoyl-CoA:NAD+ oxidoreductase (EC 1.1.1.157, 1.1.1.211, 1.1.1.35), encoded by EpC_02330 or EpC_12010.
- H2O + crotonoyl-CoA(4-) <-> (S)-3-hydroxybutanoyl-CoA(4-) in the intracellular. (S)-3-Hydroxybutanoyl-CoA hydro-lyase (EC 4.2.1.-, 4.2.1.116, 4.2.1.17, 4.2.1.55), encoded by EpC_02330 or EpC_12010.
- H(+) + NADH(2-) + (6R)-5,10-methylenetetrahydrofolate <-> 5-methyltetrahydrofolate(2-) + NAD(+) in the intracellular. 5-methyltetrahydrofolate:NAD+ oxidoreductase (EC 1.5.1.20), encoded by EpC_01520.
- H2O + cis-aconitate(3-) <-> isocitrate(3-) in the intracellular. isocitrate hydro-lyase (cis-aconitate-forming) (EC 4.2.1.3), encoded by EpC_08180 or EpC_16840.
- CO(2) + 2-oxoglutarate + NADPH <-> NADP(+) + isocitrate(3-) in the intracellular. Isocitrate:NADP+ oxidoreductase (decarboxylating) (EC 1.1.1.42), encoded by EpC_20880.
- H(+) + 3-oxopropanoate + NADPH <-> NADP(+) + 3-hydroxypropanoate in the intracellular. 3-hydroxypropionate:NADP+ oxidoreductase (EC 1.1.1.-, 1.1.1.298), encoded by EpC_18420.
- H(+) + malonyl-CoA(5-) + NADPH <-> CoA + 3-oxopropanoate + NADP(+) in the intracellular. 3-oxopropanoate:NADP+ oxidoreductase (CoA-malonylating) (EC 1.2.1.-, 1.2.1.18, 1.2.1.75), encoded by EpC_35040.
- (6R)-5,10-methylenetetrahydrofolate + NADP(+) <-> (6R)-5,10-methenyltetrahydrofolate + NADPH in the intracellular. 5,10-methylenetetrahydrofolate:NADP+ oxidoreductase (EC 1.5.1.5), encoded by EpC_25480.
- H2O + (6R)-5,10-methenyltetrahydrofolate <-> H(+) + 10-formyltetrahydrofolate(2-) in the intracellular. 5,10-Methenyltetrahydrofolate 5-hydrolase (decyclizing) (EC 3.5.4.9, 6.3.4.3), encoded by EpC_25480.
- ATP + formate + (6S)-5,6,7,8-tetrahydrofolate <-> 10-formyltetrahydrofolate(2-) + ADP + phosphate in the intracellular. Formate:tetrahydrofolate ligase (ADP-forming) (EC 3.5.4.9, 6.3.4.3), encoded by EpC_02700 or EpC_10860 or EpC_15750.
- H2O + cis-aconitate(3-) <-> citrate in the intracellular. citrate hydro-lyase (cis-aconitate-forming) (EC 4.2.1.3, 4.2.1.4), encoded by EpC_08180 or EpC_16840.
- CoA + citrate + ATP <-> acetyl-CoA(4-) + oxaloacetate + ADP + phosphate in the intracellular. acetyl-CoA:oxaloacetate C-acetyltransferase [(pro-S)-carboxymethyl-forming, ADP-phosphorylating] (EC 2.3.3.8, 4.1.3.6), encoded by EpC_24430.
- diphosphate(3-) + AMP + acetyl-CoA(4-) <-> CoA + acetate + ATP in the intracellular. Acetate:CoA ligase (AMP-forming) (EC 6.2.1.1), encoded by EpC_32730.
- acetyl phosphate(2-) + ADP <-> acetate + ATP in the intracellular. ATP:acetate phosphotransferase (EC 2.7.2.1, 2.7.2.15), encoded by EpC_12500.
- CoA + acetoacetyl-CoA(4-) <-> 2 acetyl-CoA(4-) in the intracellular. Acetyl-CoA:acetyl-CoA C-acetyltransferase (EC 2.3.1.16, 2.3.1.9), encoded by EpC_08010.
- CoA + acetyl phosphate(2-) <-> acetyl-CoA(4-) + phosphate in the intracellular. acetyl-CoA:phosphate acetyltransferase (EC 2.3.1.8), encoded by EpC_12490.
- H(+) + malonyl-CoA(5-) + ADP + phosphate <-> acetyl-CoA(4-) + ATP + bicarbonate in the intracellular. Acetyl-CoA:carbon-dioxide ligase (ADP-forming) (EC 6.4.1.2), encoded by EpC_02820 or EpC_02830 or EpC_08850 or EpC_12280.
- H(+) + CO(2) + reduced ferredoxin + acetyl-CoA(4-) <-> CoA + oxidized ferredoxin + pyruvate in the intracellular. pyruvate:ferredoxin 2-oxidoreductase (CoA-acetylating) (EC 1.2.7.-, 1.2.7.1), encoded by EpC_07910 or EpC_07920 or EpC_07930.
- 2 H(+) + CO(2) + 2 reduced ferredoxin + succinyl-CoA(5-) <-> CoA + 2 oxidized ferredoxin + 2-oxoglutarate in the intracellular. 2-oxoglutarate:ferredoxin oxidoreductase (decarboxylating) (EC 1.2.7.3), encoded by EpC_07930 or EpC_24370 or EpC_24380.
- H2O + pyruvate + ATP <-> 2 H(+) + AMP + phosphoenolpyruvate + phosphate in the intracellular. ATP:pyruvate,water phosphotransferase (EC 2.7.9.2), encoded by EpC_19120 or EpC_15730 or EpC_19010.
- H(+) + oxaloacetate + phosphate <-> CO(2) + H2O + phosphoenolpyruvate in the intracellular. phosphate:oxaloacetate carboxy-lyase (adding phosphate;phosphoenolpyruvate-forming) (EC 4.1.1.31), encoded by EpC_01550 or EpC_34260.
- H2O + acryloyl-CoA(4-) <-> 3-hydroxypropanoyl-CoA(4-) in the intracellular. 3-Hydroxypropionyl-CoA hydro-lyase (EC 4.2.1.116, 4.2.1.17), encoded by EpC_02330 or EpC_12010.

Genes: EpC_32730, EpC_24350, EpC_24360, EpC_18520, EpC_20170, EpC_08180, EpC_16840, EpC_03060, EpC_02330, EpC_12010, EpC_08010, EpC_18420, EpC_12490, EpC_12500, EpC_20880, EpC_01550, EpC_34260, EpC_19120, EpC_15730, EpC_19010, EpC_02820, EpC_02830, EpC_08850, EpC_12280, EpC_35040, EpC_20150, EpC_24390, EpC_24400, EpC_24410, EpC_24420, EpC_01520, EpC_25480, EpC_02700, EpC_10860, EpC_15750, EpC_07910, EpC_07920, EpC_07930, EpC_24430, EpC_24370, EpC_24380